iBsu1147R (tibbdc/ECMpy): Valine, leucine and isoleucine biosynthesis
Organism: Bacillus subtilis subsp. subtilis str. 168
4 reactions and 3 genes.
The model file names no subsystems; reactions are grouped by the subsystem or pathway that their identifiers have in BiGG, VMH, KEGG or MetaCyc, so a group may be only a fragment of its pathway.

1. Ketol-acid reductoisomerase (EC 1.1.1.86)
   2,3-Dihydroxy-3-methylbutanoate + NADP+ <-> 3-Hydroxy-3-methyl-2-oxobutanoic acid + H+ + NADPH  (cytosol)
   Genes: ilvC

2. Acetolactate synthase small subunit (EC 2.2.1.6);Acetolactate synthase large subunit (EC 2.2.1.6)(BSU28310)
   2-(alpha-Hydroxyethyl)thiamine diphosphate + 2-Oxobutanoate <-> (S)-2-Aceto-2-hydroxybutanoate + Thiamin diphosphate  (cytosol)
   Genes: ilvH and ilvB

3. Ketol-acid reductoisomerase (EC 1.1.1.86)
   (S)-2-Aceto-2-hydroxybutanoate <-> (R)-3-Hydroxy-3-methyl-2-oxopentanoate  (cytosol)
   Genes: ilvC

4. Ketol-acid reductoisomerase (EC 1.1.1.86)
   2,3-Dihydroxy-3-methylpentanoate + NADP+ <-> (R)-3-Hydroxy-3-methyl-2-oxopentanoate + H+ + NADPH  (cytosol)
   Genes: ilvC

Genes: ilvC, ilvH, ilvB